Pathway: Protein export - Vreelandella venusta Y2
KEGG pathway hhh03060
Organism: Vreelandella venusta Y2 (Prokaryotes > Bacteria > other Gammaproteobacteria > Vreelandella)
Genes are placed on KEGG's reference pathway by orthology. The organism may not use every step.
Only part of this genome's gene assignments is listed here.
Class: Genetic Information Processing > Folding, sorting and degradation

Genes:
- CLM76_15810: arsenic-transporting ATPase [K01551; EC 7.3.2.7, 7.3.-.-]
- ffs (CLM76_16065): signal recognition particle 4.5S RNA [K01983]
- CLM76_16810: preprotein translocase subunit SecA [K03070; EC 7.4.2.8]
- secD (CLM76_09160): preprotein translocase subunit SecD [K03072]
- secE (CLM76_04505): preprotein translocase subunit SecE [K03073]
- secF (CLM76_09155): preprotein translocase subunit SecF [K03074]
- lepB (CLM76_16495): signal peptidase I [K03100; EC 3.4.21.89]
- CLM76_00860: lipoprotein signal peptidase [K03101; EC 3.4.23.36]
- CLM76_03175: lipoprotein signal peptidase [K03101; EC 3.4.23.36]
- CLM76_05735: lipoprotein signal peptidase [K03101; EC 3.4.23.36]
- CLM76_03335: signal recognition particle protein [K03106; EC 3.6.5.4]
- tatB (CLM76_02560): sec-independent protein translocase protein TatB [K03117]
- tatC (CLM76_02565): sec-independent protein translocase protein TatC [K03118]
